De Novo Triacylglycerol Biosynthesis TG(21:0/20:0/i-20:0) (SMP0035463, PW036365)

Organism: Homo sapiens
Category: Metabolite Pathway / Metabolic

Reactions:
1. NADH + Dihydroxyacetone phosphate + Hydrogen Ion => NAD + Glycerol 3-phosphate; catalysed by Glycerol-3-phosphate dehydrogenase [NAD(+)], cytoplasmic (GPD1)
2. Heneicosanoyl-CoA + Glycerol 3-phosphate => Coenzyme A + LPA(21:0/0:0); catalysed by Glycerol-3-phosphate acyltransferase 1, mitochondrial (GPAM)
3. Eicosanoyl-CoA + LPA(21:0/0:0) => Coenzyme A + PA(21:0/20:0); catalysed by 1-acyl-sn-glycerol-3-phosphate acyltransferase alpha (AGPAT1)
4. Water + PA(21:0/20:0) => DG(21:0/20:0/0:0) + Phosphate; catalysed by Phosphatidate phosphatase LPIN1 (LPIN1)
5. DG(21:0/20:0/0:0) + Isoeicosanoyl-CoA => Coenzyme A + TG(21:0/20:0/i-20:0); catalysed by Diacylglycerol O-acyltransferase 1 (DGAT1)

Linked pathways:
Glycolysis via Dihydroxyacetone phosphate

Proteins:
Glycerol-3-phosphate acyltransferase 1, mitochondrial (GPAM, Q9HCL2); Glycerol-3-phosphate dehydrogenase [NAD(+)], cytoplasmic (GPD1, P21695); 1-acyl-sn-glycerol-3-phosphate acyltransferase alpha (AGPAT1, Q99943); Diacylglycerol O-acyltransferase 1 (DGAT1, O75907); Phosphatidate phosphatase LPIN1 (LPIN1, Q14693)

Metabolites:
Coenzyme A; DG(21:0/20:0/0:0); Dihydroxyacetone phosphate; Eicosanoyl-CoA; Glycerol 3-phosphate; Heneicosanoyl-CoA; Hydrogen Ion; Isoeicosanoyl-CoA; LPA(21:0/0:0); NAD; NADH; PA(21:0/20:0); Phosphate; TG(21:0/20:0/i-20:0); Water

Description:
A triglyceride (TG, triacylglycerol, TAG, or triacylglyceride) is an ester derived from glycerol and three fatty acids. Triglycerides are the main constituents of body fat in humans and other animals, as well as vegetable fat. They are also present in the blood to enable the bidirectional transference of adipose fat and blood glucose from the liver, and are a major component of human skin oils. (Wikipedia) De novo biosynthesis of triglycerides is also known as the phosphatidic acid pathway, and it is mainly associated with the liver and adipose tissue. All membrane-localized enzymes are coloured dark green in the image. First, dihydroxyacetone phosphate (or glycerone phosphate) from glycolysis is used by the cytosolic enzyme glycerol-3-phosphate dehydrogenase [NAD(+)] to synthesize sn-glycerol 3-phosphate. Second, the mitochondrial outer membrane enzyme glycerol-3-phosphate acyltransferase esterifies an acyl-group to the sn-1 position of sn-glycerol 3-phosphate to form 1-acyl-sn-glycerol 3-phosphate (lysophosphatidic acid or LPA). The next three steps are localized to the endoplasmic reticulum membrane. The enzyme 1-acyl-sn-glycerol-3-phosphate acyltransferase converts LPA into phosphatidic acid (1,2-diacyl-sn-glycerol 3-phosphate) by esterifying an acyl-group to the sn-2 position of the glycerol backbone. Next, magnesium-dependent phosphatidate phosphatase catalyzes the conversion of phosphatidic acid into diacylglycerol. Last, the enzyme diacylglycerol O-acyltransferase synthesizes triacylglycerol from diacylglycerol and a fatty acyl-CoA.

References:
PMID 18238778, PMID 21873652, PMID 16214399, PMID 8944226, PMID 24549054, PMID 7772607, PMID 14702039, PMID 17974005